Streptomycin biosynthesis in Clostridium saccharoperbutylacetonicum N1-4(HMT)
Subsystem of Path2Models BMID000000142077, a genome-scale metabolic model of Clostridium saccharoperbutylacetonicum N1-4(HMT). It holds 6 reactions and 19 genes.
The model assigns no subsystems; reactions are grouped by the KEGG pathway of their KEGG reaction, so a group may be only a fragment of its pathway. Arrows are two-way because the pipeline did not curate directions.

1. ATP:D-glucose 6-phosphotransferase (MNXR2720_i), EC 2.7.1.1, 2.7.1.2
   H(+) + beta-D-glucose 6-phosphate(2-) + ADP <-> ATP + D-glucopyranose  (intracellular)
   Genes: Cspa_c40960 or Cspa_c43050 or Cspa_c52690 or Cspa_c55570
   KEGG R00299

2. dTDP-6-deoxy-L-talose:NADP+ 4-oxidoreductase (MNXR19172_i), EC 1.1.1.133, 1.1.1.134
   H(+) + dTDP-4-dehydro-6-deoxy-L-mannose(2-) + NADPH <-> NADP(+) + dTDP-6-deoxy-beta-L-mannose  (intracellular)
   Genes: Cspa_c12120 or Cspa_c12320 or Cspa_c28910 or Cspa_c54270
   KEGG R02776, R02777

3. dTDP-4-dehydro-6-deoxy-D-glucose 3,5-epimerase (MNXR20325_i), EC 5.1.3.13
   dTDP-4-dehydro-6-deoxy-L-mannose(2-) <-> dTDP-4-dehydro-6-deoxy-alpha-D-glucose  (intracellular)
   Genes: Cspa_c12110 or Cspa_c12310 or Cspa_c54300
   KEGG R06514

4. dTDPglucose 4,6-hydro-lyase (MNXR5009_i), EC 4.2.1.46
   H2O + dTDP-4-dehydro-6-deoxy-alpha-D-glucose <-> dTDP-alpha-D-glucose  (intracellular)
   Genes: Cspa_c12130 or Cspa_c12330 or Cspa_c19750 or Cspa_c54290
   KEGG R06513

5. dTTP:alpha-D-glucose-1-phosphate thymidylyltransferase (MNXR31449_i), EC 2.7.7.24, 2.7.7.33
   H(+) + diphosphate(3-) + dTDP-alpha-D-glucose <-> H(+) + dTTP(3-) + alpha-D-glucose 1-phosphate(2-)  (intracellular)
   Genes: Cspa_c12100 or Cspa_c25830 or Cspa_c54310
   KEGG R02328

6. alpha-D-Glucose 1-phosphate 1,6-phosphomutase (MNXR53829_i), EC 5.4.2.2, 5.4.2.5
   beta-D-glucose 6-phosphate(2-) <-> alpha-D-glucose 1-phosphate(2-)  (intracellular)
   Genes: Cspa_c10680
   KEGG R08639